One subsystem of Lactobacillus salivarius strain KLW005 (Tjmoutinho/Lactobacillus), a genome-scale metabolic model of Ligilactobacillus salivarius: 8 reactions and 4 genes.
The model file names no subsystems; reactions are grouped by the subsystem or pathway that their identifiers have in BiGG, VMH, KEGG or MetaCyc, so a group may be only a fragment of its pathway.

reaction | equation | compartment | EC | gene rule | PMID
chenodeoxycholoyltaurine amidohydrolase | H2O + Taurochenodeoxycholate <-> Taurine + Chenodiol | cytosol | 3.5.1.24, 3.5.1.74 | 1624_.SBML_DOT__peg_._1658 or 1624_.SBML_DOT__peg_._1740 | -
Taurocholate amidohydrolase | H2O + Taurocholate <-> Taurine + Cholate | cytosol | 3.5.1.24 | 1624_.SBML_DOT__peg_._1658 or 1624_.SBML_DOT__peg_._1740 | -
Glycocholate amidohydrolase | H2O + Glycocholate <-> Glycine + Cholate | cytosol | 3.5.1.24 | 1624_.SBML_DOT__peg_._1658 or 1624_.SBML_DOT__peg_._1740 | -
Glycochenodeoxycholate amidohydrolase | H2O + Glycochenodeoxycholate <-> Glycine + Chenodiol | cytosol | 3.5.1.24 | 1624_.SBML_DOT__peg_._1658 or 1624_.SBML_DOT__peg_._1740 | -
3alpha,7alpha,12alpha-trihydroxy-5beta-cholanoyl-CoA:propanoyl-CoA C-acyltransferase | Propionyl-CoA + Choloyl-CoA <-> CoA + 3alpha,7alpha,12alpha-Trihydroxy-5beta-24-oxocholestanoyl-CoA | cytosol | 2.3.1.176 | 1624_.SBML_DOT__peg_._1737 | -
3alpha,7alpha,12alpha,24-tetrahydroxy-5beta-cholestanoyl-CoA:NAD+ oxidoreductase | NAD + 3alpha,7alpha,12alpha,24-Tetrahydroxy-5beta-cholestanoyl-CoA <-> NADH + H+ + 3alpha,7alpha,12alpha-Trihydroxy-5beta-24-oxocholestanoyl-CoA | cytosol | 1.1.1.35 | 1624_.SBML_DOT__peg_._998 | -
3alpha,7alpha,24-trihydroxy-5beta-cholestanoyl-CoA:NAD+ oxidoreductase | NAD + 3alpha,7alpha,24-Trihydroxy-5beta-cholestanoyl-CoA <-> NADH + H+ + 3alpha,7alpha-Dihydroxy-5beta-24-oxocholestanoyl-CoA | cytosol | 1.1.1.35 | 1624_.SBML_DOT__peg_._998 | -
Propanoyl-CoA:acetyl-CoA C-acyltransferase | Propionyl-CoA + Chenodeoxycholoyl-CoA <-> CoA + 3alpha,7alpha-Dihydroxy-5beta-24-oxocholestanoyl-CoA | cytosol | 2.3.1.176 | 1624_.SBML_DOT__peg_._1737 | -

Subsystem: Primary bile acid biosynthesis